One subsystem of gaz_fluxes_update (AzizBenA/iABA974_SoF1_GEM), a genome-scale metabolic model of an organism or community that the file does not name: 11 reactions and 9 genes.
The model file names no subsystems; reactions are grouped by the subsystem or pathway that their identifiers have in BiGG, VMH, KEGG or MetaCyc, so a group may be only a fragment of its pathway.

1. Phosphoribosylpyrophosphate synthetase, EC 2.7.6.1
   ATP + Alpha-D-Ribose 5-phosphate ⇌ AMP + H+ + 5-Phospho-alpha-D-ribose 1-diphosphate  (cytosol)
   Genes: AAFOLC_22320
   MetaNetX MNXR103215

2. ATP phosphoribosyltransferase, EC 2.4.2.17
   ATP + 5-Phospho-alpha-D-ribose 1-diphosphate → Diphosphate + 1-(5-Phosphoribosyl)-ATP  (cytosol)
   Rhea 18473, 18474; KEGG R01071; MetaNetX MNXR96132

3. Phosphoribosyl-ATP pyrophosphatase, EC 3.6.1.31
   H2O + 1-(5-Phosphoribosyl)-ATP → H+ + Diphosphate + 1-(5-Phosphoribosyl)-AMP  (cytosol)
   Genes: AAFOLC_07475
   Rhea 22828, 22829; KEGG R04035; MetaNetX MNXR103155

4. Phosphoribosyl-AMP cyclohydrolase, EC 3.5.4.19
   H2O + 1-(5-Phosphoribosyl)-AMP → 1-(5-Phosphoribosyl)-5-[(5-phosphoribosylamino)methylideneamino]imidazole-4-carboxamide  (cytosol)
   Genes: AAFOLC_07475
   Rhea 20049, 20050; KEGG R04037; MetaNetX MNXR103154

5. 1-(5-phosphoribosyl)-5-[(5-phosphoribosylamino)methylideneamino)imidazole-4-carboxamide isomerase, EC 5.3.1.16
   1-(5-Phosphoribosyl)-5-[(5-phosphoribosylamino)methylideneamino]imidazole-4-carboxamide ⇌ 5-[(5-phospho-1-deoxyribulos-1-ylamino)methylideneamino]-1-(5-phosphoribosyl)imidazole-4-carboxamide  (cytosol)
   Genes: AAFOLC_03660
   Rhea 15469, 15470; KEGG R04640; MetaNetX MNXR103169

6. Imidazole-glycerol-3-phosphate synthase, EC 2.4.2.-, 4.1.3.-
   L-Glutamine + 5-[(5-phospho-1-deoxyribulos-1-ylamino)methylideneamino]-1-(5-phosphoribosyl)imidazole-4-carboxamide → 5-Amino-1-(5-Phospho-D-ribosyl)imidazole-4-carboxamide + D-erythro-1-(Imidazol-4-yl)glycerol 3-phosphate + L-Glutamate + H+  (cytosol)
   Genes: AAFOLC_03655 or AAFOLC_03665 or (AAFOLC_03655 and AAFOLC_03665)
   Rhea 24793, 24794; KEGG R04558; MetaNetX MNXR100811

7. Imidazoleglycerol-phosphate dehydratase, EC 4.2.1.19
   D-erythro-1-(Imidazol-4-yl)glycerol 3-phosphate → H2O + 3-(Imidazol-4-yl)-2-oxopropyl phosphate  (cytosol)
   Genes: AAFOLC_03675
   Rhea 11040, 11041; KEGG R03457; MetaNetX MNXR100813

8. Histidinol-phosphate transaminase, EC 2.6.1.9
   L-Glutamate + 3-(Imidazol-4-yl)-2-oxopropyl phosphate → 2-Oxoglutarate + L-Histidinol phosphate  (cytosol)
   Genes: AAFOLC_05145
   Rhea 23744, 23745; KEGG R03243; MetaNetX MNXR95852

9. Histidinol-phosphatase, EC 3.1.3.15
   H2O + L-Histidinol phosphate → L-Histidinol + Phosphate  (cytosol)
   Genes: AAFOLC_03675 or AAFOLC_09490
   Rhea 14465, 14466; KEGG R03013; MetaNetX MNXR100642

10. Histidinol dehydrogenase, cytosol, EC 1.1.1.23
   H2O + L-Histidinol + 2 Nicotinamide adenine dinucleotide → 3 H+ + L-Histidine + 2 Nicotinamide adenine dinucleotide - reduced  (cytosol)
   Genes: AAFOLC_07605
   Rhea 20641, 20642; KEGG R01158; MetaNetX MNXR100587

11. Histidinol dehydrogenase, EC 1.1.1.23
   H2O + L-Histidinol + 2 Nicotinamide adenine dinucleotide → 3 H+ + L-Histidine + 2 Nicotinamide adenine dinucleotide - reduced  (cytosol)
   Genes: AAFOLC_07605
   Rhea 20641, 20642; KEGG R01158; MetaNetX MNXR100587

Subsystem: Histidine metabolism